Tyrosine metabolism in Helicobacter pylori N6
Subsystem of AGORA2 Helicobacter pylori N6, a genome-scale metabolic model of Helicobacter pylori N6, version 2.01. It holds 7 reactions and 7 genes.
Reactions are grouped by the subsystem they have in other AGORA2 strains.

1. 3, 4-Dihydroxyphenylethyleneglycol:NAD+ Oxidoreductase (34DHOXPEGOX), EC 1.1.1.1
   3,4-Dihydroxymandelaldehyde + H+ + NADH ⇌ 3,4-Dihydroxyphenylethyleneglycol + NAD+  (cytoplasm)
   Genes: HPN6_RS03885
   Rhea 31150; KEGG R04880; MetaNetX MNXR94833

2. Arogenate dehydrogenase (NAD+) (L_AROND), EC 1.3.1.43
   L-Arogenate + NAD+ ⇌ CO2 + NADH + L-tyrosine  (cytoplasm)
   Genes: 102616.3.1413_24.peg
   MetaNetX MNXR7251

3. Tyrosine Transaminase (TYRTA), EC 2.6.1.1, 2.6.1.5, 2.6.1.57, 2.6.1.9
   2-Oxoglutarate + L-tyrosine ⇌ 3-(4-hydroxyphenyl)pyruvate + L-glutamate  (cytoplasm)
   Genes: 102616.3.1101_10_21.peg
   KEGG R00734; MetaNetX MNXR105000

4. 3-Maleylpyruvate cis-trans-isomerase (MPTI)
   Maleylpyruvate ⇌ 3-Fumarylpyruvate  (cytoplasm)
   Genes: WP_025447310.1

5. prephenate dehydrogenase (PPND), EC 1.3.1.12
   NAD+ + Prephenate → 3-(4-hydroxyphenyl)pyruvate + CO2 + NADH  (cytoplasm)
   Genes: 102616.3.1413_24.peg
   MetaNetX MNXR4402

6. PrephenateNADP+ oxidoreductase(decarboxylating) (PPND2), EC 1.3.1.13
   NADP+ + Prephenate → 3-(4-hydroxyphenyl)pyruvate + CO2 + NADPH  (cytoplasm)
   Genes: HPN6_RS06955 or WP_025447375.1
   MetaNetX MNXR4403

7. ATP:[protein]-L-tyrosine O-phosphotransferase (receptor-type) (PTPT)
   ATP + H+ + Protein tyrosine ⇌ Protein Tyrosine Phosphate + ADP  (cytoplasm)
   Genes: WP_001212496.1

Genes: HPN6_RS03885, 102616.3.1413_24.peg, WP_025447310.1, HPN6_RS06955, WP_025447375.1, WP_001212496.1, 102616.3.1101_10_21.peg